1316414.3 (emmamglass/PATHGENN): Fructose and mannose metabolism
Organism: Enterococcus sp. HSIEG1
16 reactions and 71 genes.
The model file names no subsystems; reactions are grouped by the subsystem or pathway that their identifiers have in BiGG, VMH, KEGG or MetaCyc, so a group may be only a fragment of its pathway.
Gene identifiers with a prefix, such as eth:CK496_03335, appear to be sequence matches in KEGG and can belong to other species.

1. Protein-N(pai)-phosphohistidine:sugar N(pai)-phosphotransferase (rxn15351_c), EC 2.7.1.69
   beta-D-Mannose + Protein N-pros-phosphohistidine <=> D-mannose-6-phosphate + Protein histidine  (cytosol)
   Genes: eth:CK496_03335 or eft:M395_08275 or lga:LGAS_0517 or lalw:BTM29_03550 or spoa:EQM13_16495 or ecas:ECBG_00641 or toc:Toce_1902 or erd:G7062_03615 or sez:Sez_0745 or eav:EH197_19880 or bcl:ABC4073 or lbm:DS830_06225 or bcl:ABC4072 or lcs:LCBD_0389 or lzh:D1B17_12095 or caer:CSV91_08800 or efa:EF3139 or ega:AL523_15275 or cbe:Cbei_0963 or efc:EFAU004_01498 or dpm:FNV33_00995 or cgo:Corgl_0688 or eth:CK496_03340 or cdc:CD196_3092 or abae:CL176_01990 or eav:EH197_20180 or tit:Thit_0167 or lpq:AF91_15385 or ecas:ECBG_00643 or efa:EF3136 or ssb:SSUBM407_0391 or ega:AL523_15265 or efa:EF3138

2. D-Mannose 6-phosphate 1,6-phosphomutase (rxn32754_c), EC 5.4.2.8
   D-Mannose1-phosphate <=> D-mannose-6-phosphate  (cytosol)
   Genes: efq:DR75_2627

3. D-mannose-6-phosphate aldose-ketose-isomerase (rxn32684_c), EC 5.3.1.8
   D-mannose-6-phosphate <=> 6-O-phosphonato-beta-D-fructofuranose  (cytosol)
   Genes: ega:AL523_07110 or cte:CT0309

4. ATP:D-fructose 6-phosphotransferase (rxn32658_c), EC 2.7.1.1, 2.7.1.4
   D-Fructose + ATP <=> 6-O-phosphonato-beta-D-fructofuranose + ADP + H+  (cytosol)
   Genes: emu:EMQU_2663 or efm:M7W_1103

5. D-Mannitol-1-Phosphate:Nad+ 5-Oxidoreductase (rxn15354_c), EC 1.1.1.140
   D-mannitol-1-phosphate + NAD <=> NADH + H+ + 6-O-phosphonato-beta-D-fructofuranose  (cytosol)
   Genes: ecas:ECBG_02963

6. Protein-N(pai)-phosphohistidine:sugar N(pai)-phosphotransferase (rxn06578_c), EC 2.7.1.69
   L-Sorbose + Protein N-pros-phosphohistidine <=> L-Sorbose 1P + Protein histidine  (cytosol)
   Genes: tto:Thethe_01741

7. Protein-N(pai)-phosphohistidine:sugar N(pai)-phosphotransferase (rxn06224_c), EC 2.7.1.69
   D-Mannitol + Protein N-pros-phosphohistidine <=> 1-O-phosphonato-D-mannitol + Protein histidine  (cytosol)
   Genes: ega:AL523_04805 or ega:AL523_04815 or efa:EF0412 or arf:AR1Y2_1502 or eft:M395_10850 or ecas:ECBG_02961 or dat:HRM2_08670 or ecas:ECBG_02958

8. Protein-N(pai)-phosphohistidine:sugar N(pai)-phosphotransferase (rxn06348_c), EC 2.7.1.69
   D-Fructose + Protein N-pros-phosphohistidine <=> D-fructose-1-phosphate + Protein histidine  (cytosol)
   Genes: ciu:G4D55_20140 or esg:EsVE80_05510 or esg:EsVE80_05500 or ega:AL523_14295 or lacy:A4V08_13015 or lacy:A4V08_13010 or ecas:ECBG_00841 or bthv:CQJ30_17455 or csh:Closa_1231 or csh:Closa_1234

9. D-Fructose 1-phosphate D-glyceraldehyde-3-phosphate-lyase (rxn38459_c), EC 4.1.2.13
   D-fructose-1-phosphate <=> D-Glyceraldehyde + Glycerone-phosphate  (cytosol)
   Genes: ehr:EHR_07870 or csh:Closa_1232 or ega:AL523_02785 or lacy:A4V08_13005

10. Fructose-1-Phosphate Kinase (rxn30019_c), EC 2.7.1.56
   ATP + D-fructose-1-phosphate <=> ADP + H+ + D-fructose-1,6-bisphosphate  (cytosol)
   Genes: eav:EH197_24005 or ega:AL523_14290

11. Protein-N(pai)-phosphohistidine:sugar N(pai)-phosphotransferase (rxn06983_c), EC 2.7.1.69
   Sorbitol + Protein N-pros-phosphohistidine <=> D-mannitol-1-phosphate + Protein histidine  (cytosol)
   Genes: ecas:ECBG_02427

12. alpha-D-Glucose aldose-ketose-isomerase (rxn32387_c), EC 5.3.1.5
   ALPHA-D-GLUCOSE <=> D-Fructose  (cytosol)
   Genes: ega:AL523_01395

13. beta-D-Fructan fructohydrolase (rxn15088_c), EC 3.2.1.80
   Levan + H2O <=> D-Fructose  (cytosol)
   Genes: lpap:LBPC_0342 or lca:LSEI_0564

14. D-Glucitol:NAD+ 2-oxidoreductase (rxn00634_c), EC 1.1.1.124, 1.1.1.138, 1.1.1.14
   NAD + Sorbitol <=> NADH + H+ + D-Fructose  (cytosol)
   Genes: eav:EH197_09610

15. Mannose-1-Phosphate Guanylyltransferase (rxn33633_c), EC 2.7.7.13
   GTP + D-Mannose1-phosphate => PPi + GDP-mannose  (cytosol)
   Genes: ful:C4N20_04100 or cte:CT0309

16. D-Allose-6-Phosphate Aldose-Ketose-Isomerase (rxn08113_c), EC 5.3.1.-
   D-Allose 6-phosphate <=> Allulose 6-phosphate  (cytosol)
   Genes: sde:Sde_0612